Exchange and demand reactions in Chthonomonas sp. UBA2387
Subsystem of 1946334.0 (lanl/friendlyNets), a genome-scale metabolic model of Chthonomonas sp. UBA2387. It holds 67 reactions.

Boundary reactions, extracellular space, both ways: H+; Nitrite; Pb; L-alanylglycine; ala-L-Thr-L; ala-L-glu-L; Cd2+; L-Glutamate; Na+; Cu2+; L-Leucine; Cys-Gly; Ni2+; Gly-Met; Phosphate; ala-L-asp-L; Gly-Phe; L-Aspartate; Gly-Cys; Gly-Gln; L-Arabinose; K+; Fe2+; Thyminose; Maltose; Gly-Tyr; Co2+; Hg2+; Ala-Leu; gly-asp-L; Nitrate; D-Ribose; gly-pro-L; Mg; Gly-Leu; L-Isoleucine; Mn2+; gly-glu-L; Ala-Gln; met-L-ala-L; L-Valine; gly-asn-L; Ala-His; D-Glucose; Ala-Ala; H2O; fe3; O2; CO2.
Boundary reactions, cytosol, leaves the system: Biomass; glycogen(n-1); S-Adenosyl-4-methylthio-2-oxobutanoate.
Boundary reactions, extracellular space, enters the system: NADP; Thiamin; Deoxyadenosine; Folate; L-Tryptophan; AMP; GSH; Zn2+; Ca2+; CoA; Heme; Cl-; S-Adenosyl-L-methionine; 1,2-Diacyl-sn-glycerol dioctadecanoyl.
Boundary reactions, extracellular space, leaves the system: 7-8-Diaminononanoate.